glycine betaine degradation I in Ectocarpus
Subsystem of phaeogem Ectocarpus sp2 MALE, a genome-scale metabolic model of Ectocarpus. It holds 4 reactions and 8 genes.

1. Trimethylaminoacetate:L-homosysteine S-methyltransferase (2.1.1.5-RXN)
   L-homocysteine + glycine betaine -> L-methionine + N,N-dimethylglycine  (cytosol)
   Genes: Ecto_sp2_M_contig9443_16356_1

2. 5,10-Methylenetetrahydrofolate:glycine hydroxymethyltransferase (GLYOHMETRANS-RXN)
   L-serine + a tetrahydrofolate <-> glycine + a 5,10-methylenetetrahydrofolate + H2O  (cytosol)
   Genes: (Ecto_sp2_M_contig10318_265_1) or (Ecto_sp2_M_contig10318_266_1) or (Ecto_sp2_M_contig6184_13010_1) or (Ecto_sp2_M_contig4991_11374_1) or (Ecto_sp2_M_contig10318_266_1 and Ecto_sp2_M_contig10318_265_1) or (Ecto_sp2_M_contig10318_266_1 and Ecto_sp2_M_contig6184_13010_1 and Ecto_sp2_M_contig10318_265_1)

3. RXN-15124
   2-aminoprop-2-enoate -> 2-iminopropanoate  (cytosol)

4. RXN-15127
   2-iminopropanoate + H2O -> pyruvate + ammonium  (cytosol)
   Genes: (Ecto_sp2_M_contig12415_1779_1 and Ecto_sp2_M_contig6604_13548_1) or (Ecto_sp2_M_contig12415_1779_1 and Ecto_sp2_M_contig6604_13548_1 and Ecto_sp2_M_contig12415_1778_1)